Thiamine metabolism in Ruminiclostridium sp KB18
Subsystem of AGORA2 Ruminiclostridium sp KB18, a genome-scale metabolic model of Ruminiclostridium sp KB18, version 2.01. It holds 7 reactions and 9 genes.

1. thiazole phosphate synthesis (THZPSN)
   ATP + L-cysteine + 1-deoxy-D-xylulose 5-phosphate + L-tyrosine → 4-Hydroxy-benzyl alcohol + 4-Methyl-5-(2-phosphoethyl)-thiazole + L-alanine + AMP + Carbon dioxide + Water + proton + Diphosphate  (cytosol)
   Genes: unknown genes and (A4V00_RS07595 or A4V00_RS10915 or A4V00_RS06360 or A4V00_RS16105) and unknown gene
   MetaNetX MNXR69971

2. thiamine-phosphate diphosphorylase (TMPPP), EC 2.5.1.3
   2-Methyl-4-amino-5-hydroxymethylpyrimidine diphosphate + 4-Methyl-5-(2-phosphoethyl)-thiazole + proton → Diphosphate + Thiamin monophosphate  (cytosol)
   Genes: A4V00_RS18465 or A4V00_RS18460
   MetaNetX MNXR55960

3. Thiamin Pyrophosphokinase (Ec 2.7.6.2) (TMDPK)
   ATP + Thiamin → AMP + proton + Thiamine diphosphate  (cytosol)
   KEGG R00619; MetaNetX MNXR104886

4. thiaminase (TMN), EC 3.5.99.2
   Water + Thiamin → 4-Amino-5-hydroxymethyl-2-methylpyrimidine + 4-Methyl-5-(2-hydroxyethyl)-thiazole + proton  (cytosol)
   Genes: A4V00_RS18475
   MetaNetX MNXR5106

5. hydroxymethylpyrimidine kinase (ATP) (HMPK1), EC 2.7.1.49
   4-Amino-5-hydroxymethyl-2-methylpyrimidine + ATP → 4-Amino-2-methyl-5-phosphomethylpyrimidine + ADP + proton  (cytosol)
   Genes: A4V00_RS18470
   MetaNetX MNXR2985

6. phosphomethylpyrimidine kinase (PMPK), EC 2.7.4.7
   4-Amino-2-methyl-5-phosphomethylpyrimidine + ATP → 2-Methyl-4-amino-5-hydroxymethylpyrimidine diphosphate + ADP  (cytosol)
   Genes: A4V00_RS18470
   MetaNetX MNXR69768

7. hydroxyethylthiazole kinase (HETZK), EC 2.7.1.50
   4-Methyl-5-(2-hydroxyethyl)-thiazole + ATP → 4-Methyl-5-(2-phosphoethyl)-thiazole + ADP + proton  (cytosol)
   Genes: A4V00_RS18455
   MetaNetX MNXR2946